Nucleotide excision repair - Mycobacterium sp. djl-10
KEGG pathway myj03420
Organism: Mycobacterium sp. djl-10 (Prokaryotes > Bacteria > Actinomycetota > Mycobacterium)
Projected from a reference pathway through KEGG orthologs, so not all of it need apply to this organism.
Only part of this genome's gene assignments is listed here.
Class: Genetic Information Processing > Replication and repair

## Genes
  BCA37_18145: DNA polymerase I [K02335; EC 2.7.7.7]
  BCA37_09745: ATP-dependent DNA helicase [K03657; EC 5.6.2.4]
